A KEGG organism pathway
Organism: Klebsiella pneumoniae 32192 (Prokaryotes > Bacteria > Enterobacteria > Klebsiella)
Projected from a reference pathway through KEGG orthologs, so not all of it need apply to this organism.

Reactions
* L-Glutamate => L-Glutamyl 5-phosphate. ATP + L-Glutamate <=> ADP + L-Glutamyl 5-phosphate (R00239, EC 2.7.2.11). Catalysed by glutamate 5-kinase: KU54_021390.
* L-Glutamyl 5-phosphate => L-Glutamate 5-semialdehyde. L-Glutamate 5-semialdehyde + Orthophosphate + NADP+ <=> L-Glutamyl 5-phosphate + NADPH + H+ (R03313, EC 1.2.1.41). Catalysed by glutamate-5-semialdehyde dehydrogenase: KU54_021395.

Name of this pathway: Carbapenem biosynthesis - Klebsiella pneumoniae 32192
KEGG pathway kpne00332
Class: Metabolism > Biosynthesis of other secondary metabolites
